EMBL GEMs Sphingomonas paucimobilis NBRC 13935: Transport, Outer Membrane
Organism: Sphingomonas paucimobilis NBRC 13935
19 reactions and 11 genes.
The model file names no subsystems; reactions are grouped by the subsystem or pathway that their identifiers have in BiGG, VMH, KEGG or MetaCyc, so a group may be only a fragment of its pathway.

- 3-Oxoadipate [extracellular space] ⇌ 3-Oxoadipate [periplasm]. 3OXOADPt LPAREN ex RPAREN, no gene assigned.
- 4-Hydroxybenzoate [extracellular space] ⇌ 4-Hydroxybenzoate [periplasm]. 4-Hydroxybenzoate transport (extracellular), no gene assigned.
- Arsenate [extracellular space] ⇌ Arsenate [periplasm]. Arsenate transporter (extracellular to periplasm), no gene assigned.
- Benzoate [extracellular space] ⇌ Benzoate [periplasm]. Benzoate transport via diffusion (extracellular to periplasm), no gene assigned.
- Dodecanoate (n-C12:0) [extracellular space] → Dodecanoate (n-C12:0) [periplasm]. Fatty acid (dodecanoate) transport via facilitated irreversible diffusion (extracellular to periplasm), encoded by WP_037568083.1.
- Fe-enterobactin [extracellular space] + H+ [periplasm] → H+ [cytosol] + Fe-enterobactin [periplasm]. Fe-enterobactin transport via ton system (extracellular), no gene assigned.
- Hexadecanoate (n-C16:0) [extracellular space] → Hexadecanoate (n-C16:0) [periplasm]. Hexadecanoate transport via facilitated irreversible diffusion (extracellular to periplasm), encoded by WP_037568083.1.
- Hexadecenoate (n-C16:1) [extracellular space] → Hexadecenoate (n-C16:1) [periplasm]. Hexadecenoate transport via facilitated irreversible diffusion (extracellular to periplasm), encoded by WP_037568083.1.
- 4-Hydroxyphenylacetate [extracellular space] ⇌ 4-Hydroxyphenylacetate [periplasm]. 4-hydroxyphenylacetate transport via diffusion (extracellular to periplasm), encoded by I6G65_RS04430 [WP_007405919_1].
- Isobutyrate [extracellular space] ⇌ Isobutyrate [periplasm]. Isobutyrate transport via diffusion (extracellular to periplasm), no gene assigned.
- Octadecanoate (n-C18:0) [extracellular space] → Octadecanoate (n-C18:0) [periplasm]. Octadecanoate transport via facilitated irreversible diffusion (extracellular to periplasm), encoded by WP_037568083.1.
- Octadecenoate (n-C18:1) [extracellular space] → Octadecenoate (n-C18:1) [periplasm]. Octadecenoate (n-C18:1) transport via facilitated irreversible diffusion (extracellular to periplasm), encoded by WP_037568083.1.
- H+ [periplasm] + Salmochelin-S4-Fe-III [extracellular space] → H+ [cytosol] + Salmochelin-S4-Fe-III [periplasm]. Salmochelin S4 Fe III transport via ton system extracellular, encoded by (WP_007403676.1 and I6G65_RS16405 [WP_007404969_1] and tolR [WP_007406527_1] and tolQ [WP_037569691_1]) or (WP_007403676.1 and tolR [WP_007406527_1] and tolQ [WP_037569691_1] and WP_053003291.1).
- Tetradecanoate (n-C14:0) [extracellular space] → Tetradecanoate (n-C14:0) [periplasm]. Tetradecanoate transport via facilitated irreversible diffusion (extracellular to periplasm), encoded by WP_037568083.1.
- Tetradecenoate (n-C14:1) [extracellular space] → Tetradecenoate (n-C14:1) [periplasm]. Tetradecenoate transport via facilitated irreversible diffusion (extracellular to periplasm), encoded by WP_037568083.1.
- Novobiocin [extracellular space] ⇌ Novobiocin [periplasm]. Novobiocin transport via diffusion (extracellular to periplasm), spontaneous (no gene).
- H+ [periplasm] + Novobiocin [periplasm] → H+ [cytosol] + Novobiocin [extracellular space]. Novobiocin transport via TolC system, encoded by (WP_007404126.1 and I6G65_RS02450 [WP_007404389_1] and I6G65_RS16890 [WP_007405846_1]) or (I6G65_RS02450 [WP_007404389_1] and I6G65_RS16890 [WP_007405846_1] and WP_037569165.1).
- Rifampin [extracellular space] ⇌ Rifampin [periplasm]. Rifampin transport via diffusion (extracellular to periplasm), spontaneous (no gene).
- H+ [periplasm] + Rifampin [periplasm] → H+ [cytosol] + Rifampin [extracellular space]. Rifampin transport via TolC system, encoded by (WP_007404126.1 and I6G65_RS02450 [WP_007404389_1] and I6G65_RS16890 [WP_007405846_1]) or (I6G65_RS02450 [WP_007404389_1] and I6G65_RS16890 [WP_007405846_1] and WP_037569165.1).